EMBL GEMs Bifidobacterium choerinum LMG 10510: Transport, Outer Membrane
Organism: Bifidobacterium choerinum LMG 10510
4 reactions.
The model file names no subsystems; reactions are grouped by the subsystem or pathway that their identifiers have in BiGG, VMH, KEGG or MetaCyc, so a group may be only a fragment of its pathway.

- 4-Hydroxybenzoate [extracellular space] <=> 4-Hydroxybenzoate [periplasm]. 4-Hydroxybenzoate transport (extracellular), no gene assigned.
- Fe-enterobactin [extracellular space] + H+ [periplasm] => H+ [cytosol] + Fe-enterobactin [periplasm]. Fe-enterobactin transport via ton system (extracellular), no gene assigned.
- 4-Hydroxyphenylacetate [extracellular space] <=> 4-Hydroxyphenylacetate [periplasm]. 4-hydroxyphenylacetate transport via diffusion (extracellular to periplasm), no gene assigned.
- H+ [periplasm] + Salmochelin-S4-Fe-III [extracellular space] => H+ [cytosol] + Salmochelin-S4-Fe-III [periplasm]. Salmochelin S4 Fe III transport via ton system extracellular, no gene assigned.